Cell wall biosynthesis in Kluyvera intermedia NBRC 102594 ATCC 33110
Subsystem of AGORA2 Kluyvera intermedia NBRC 102594 ATCC 33110, a genome-scale metabolic model of Kluyvera intermedia NBRC 102594 ATCC 33110, version 2.01. It holds 43 reactions and 22 genes.
Reactions are grouped by the subsystem they have in other AGORA2 strains.

1. glucosamine-1-phosphate N-acetyltransferase (G1PACT), EC 2.3.1.157
   Acetyl-CoA + D-Glucosamine 1-phosphate → N-Acetyl-D-glucosamine 1-phosphate + CoA + H+  (cytoplasm)
   Genes: KIN01S_RS12330 and KIN01S_RS12330

2. glutamine synthetase (uaaAgld) (GLNSP1), EC 6.3.1.2
   ATP + Ammonium + Undecaprenyl-diphospho-N-acetylmuramoyl-(N-acetylglucosamine)-L-alanyl-D-glutamyl-L-lysyl-D-alanyl-D-alanine → ADP + H+ + phosphate + Undecaprenyl-diphospho-N-acetylmuramoyl-(N-acetylglucosamine)-L-alanyl-D-glutaminyl-L-lysyl-D-alanyl-D-alanine  (cytoplasm)
   Genes: KIN01S_RS11815

3. Hexadecanoyl(palmitoyl)-glycerol-3-phosphate O-acyltransferase (HDG3PACT)
   Glycerol 3-phosphate + fa6coa,Iso-C16:0 CoA Isohexadecanoyl-CoA ⇌ 1-hexadecanoyl-sn-glycerol 3-phosphate + CoA  (cytoplasm)
   Genes: KIN01S_RS16080 or (KIN01S_RS15810 and KIN01S_RS11305)

4. phosphoglucosamine mutase (PGAMT), EC 5.4.2.10
   D-Glucosamine 1-phosphate ⇌ D-Glucosamine 6-phosphate  (cytoplasm)
   Genes: KIN01S_RS05320

5. Polyglycerol-phosphate alpha-glucosyltransferase (PGPGT)
   Prenol-45n teichoic acid + 45 UDPglucose ⇌ 45 H+ + Prenol-45n teichoic acid-glucose substituted + 45 UDP  (cytoplasm)
   Genes: KIN01S_RS18950

6. Stearoyl-glycerol-3-phosphate O-acyltransferase (SGAT)
   Glycerol 3-phosphate + Stearoyl-CoA (n-C18:0CoA) → 1-octadecanoyl-sn-glycerol 3-phosphate + CoA  (cytoplasm)
   Genes: KIN01S_RS16080 or (KIN01S_RS11305 and KIN01S_RS15810)

7. Tetradecanoyl-CoA(myristoyl)-glycerol-3-phosphate O-acyltransferase (TDG3PACT)
   Glycerol 3-phosphate + Tetradecanoyl-CoA (n-C14:0CoA) ⇌ 1-tetradecanoyl-sn-glycerol 3-phosphate + CoA  (cytoplasm)
   Genes: KIN01S_RS16080 or (KIN01S_RS11305 and KIN01S_RS15810)

8. dTDP-4-amino-4,6-dideoxy-D-glucose transaminase (TDPAGTA), EC 2.6.1.59
   dTDP-4-dehydro-6-deoxy-alpha-D-glucose(2-) + L-glutamate → 2-Oxoglutarate + dTDP-4-amino-4,6-dideoxy-D-galactose  (cytoplasm)
   Genes: KIN01S_RS14265

9. dTDP-4-amino-4,6-dideoxy-D-glucose acetyltransferase (TDPADGAT), EC 2.3.1.210
   Acetyl-CoA + dTDP-4-amino-4,6-dideoxy-D-galactose → CoA + dTDP-4-acetamido-4,6-dideoxy-D-galactose + H+  (cytoplasm)
   Genes: KIN01S_RS14260

10. DTDP-4-Dehydrorhamnose 3, 5-Epimerase (TDPDRE), EC 5.1.3.13
   dTDP-4-dehydro-6-deoxy-alpha-D-glucose(2-) → dTDP-4-dehydro-6-deoxy-L-mannose(2-)  (cytoplasm)
   Genes: KIN01S_RS16965

11. Myristoyl-lipoteichoic acid synthesis n=24 linked glucose substituted (TECA2S140)
   Myristoyllipoteichoic acid (n=24), linked, unsubstituted + 24 UDPglucose ⇌ 24 H+ + Myristoyllipoteichoic acid (n=24), linked, glucose substituted + 24 UDP  (cytoplasm)
   Genes: KIN01S_RS18950

12. Palmitoyl-lipoteichoic acid synthesis n=24 linked glucose substituted (TECA2S160)
   Palmitoyllipoteichoic acid (n=24), linked, unsubstituted + 24 UDPglucose ⇌ 24 H+ + Palmitoyllipoteichoic acid (n=24), linked, glucose substituted + 24 UDP  (cytoplasm)
   Genes: KIN01S_RS18950

13. Stearoyl-lipoteichoic acsd synthesis n=24 linked glucose substituted (TECA2S180)
   Stearoyllipoteichoic acid (n=24), linked, unsubstituted + 24 UDPglucose ⇌ 24 H+ + Stearoyllipoteichoic acid (n=24), linked, glucose substituted + 24 UDP  (cytoplasm)
   Genes: KIN01S_RS18950

14. Anteisopentadecanoyl-lipoteichoic acid synthesis n=24 linked glucose substituted (TECA2SAI15)
   Anteisopentadecanoyllipoteichoic acid (n=24), linked, unsubstituted + 24 UDPglucose ⇌ Anteisopentadecanoyllipoteichoic acid (n=24), linked, glucose substituted + 24 H+ + 24 UDP  (cytoplasm)
   Genes: KIN01S_RS18950

15. Anteisoheptadecanoyl-lipoteichoic acid synthesis n=24 linked glucose substituted (TECA2SAI17)
   Anteisoheptadecanoyllipoteichoic acid (n=24), linked, unsubstituted + 24 UDPglucose ⇌ Anteisoheptadecanoyllipoteichoic acid (n=24), linked, glucose substituted + 24 H+ + 24 UDP  (cytoplasm)
   Genes: KIN01S_RS18950

16. Isotetradecanoyl-lipoteichoic acid synthesis n=24 linked glucose substituted (TECA2SI14)
   Isotetradecanoyllipoteichoic acid (n=24), linked, unsubstituted + 24 UDPglucose ⇌ 24 H+ + Isotetradecanoyllipoteichoic acid (n=24), linked, glucose substituted + 24 UDP  (cytoplasm)
   Genes: KIN01S_RS18950

17. Isopentadecanoyl-lipoteichoic acid synthesis n=24 linked glucose substituted (TECA2SI15)
   Isopentadecanoyllipoteichoic acid (n=24), linked, unsubstituted + 24 UDPglucose ⇌ 24 H+ + Isopentadecanoyllipoteichoic acid (n=24), linked, glucose substituted + 24 UDP  (cytoplasm)
   Genes: KIN01S_RS18950

18. Isohexadecanoyl-lipoteichoic acid synthesis n=24 linked glucose substituted (TECA2SI16)
   Isohexadecanoyllipoteichoic acid (n=24), linked, unsubstituted + 24 UDPglucose ⇌ 24 H+ + Isohexadecanoyllipoteichoic acid (n=24), linked, glucose substituted + 24 UDP  (cytoplasm)
   Genes: KIN01S_RS18950

19. Isoheptadecanoyl-lipoteichoic acid synthesis n=24 linked glucose substituted (TECA2SI17)
   Isoheptadecanoyllipoteichoic acid (n=24), linked, unsubstituted + 24 UDPglucose ⇌ 24 H+ + Isoheptadecanoyllipoteichoic acid (n=24), linked, glucose substituted + 24 UDP  (cytoplasm)
   Genes: KIN01S_RS18950

20. myristoyl-lipoteichoic acid synthesis (n=24), linked, N-acetylglucosamine substituted (TECA5S140), EC 2.7.8.-
   Myristoyllipoteichoic acid (n=24), linked, unsubstituted + 24 UDP-N-acetyl-alpha-D-glucosamine(2-) ⇌ 24 H+ + Myristoyllipoteichoic acid (n=24), linked, N-acetyl-D-glucosamine + 24 UDP  (cytoplasm)
   Genes: KIN01S_RS14230

21. palmitoyl-lipoteichoic acid synthesis (n=24), linked, N-acetylglucosamine substituted (TECA5S160), EC 2.7.8.-
   Palmitoyllipoteichoic acid (n=24), linked, unsubstituted + 24 UDP-N-acetyl-alpha-D-glucosamine(2-) ⇌ 24 H+ + Palmitoyllipoteichoic acid (n=24), linked, N-acetyl-D-glucosamine + 24 UDP  (cytoplasm)
   Genes: KIN01S_RS14230

22. stearoyl-lipoteichoic acid synthesis (n=24), linked, N-acetylglucosamine substituted (TECA5S180), EC 2.7.8.-
   Stearoyllipoteichoic acid (n=24), linked, unsubstituted + 24 UDP-N-acetyl-alpha-D-glucosamine(2-) ⇌ 24 H+ + Stearoyllipoteichoic acid (n=24), linked, N-acetyl-D-glucosamine + 24 UDP  (cytoplasm)
   Genes: KIN01S_RS14230

23. anteisopentadecanoyl-lipoteichoic acid synthesis (n=24), linked, N-acetylglucosamine substituted (TECA5SAI15), EC 2.7.8.-
   Anteisopentadecanoyllipoteichoic acid (n=24), linked, unsubstituted + 24 UDP-N-acetyl-alpha-D-glucosamine(2-) ⇌ Anteisopentadecanoyllipoteichoic acid (n=24), linked, N-acetyl-D-glucosamine + 24 H+ + 24 UDP  (cytoplasm)
   Genes: KIN01S_RS14230

24. anteisoheptadecanoyl-lipoteichoic acid synthesis (n=24), linked, N-acetylglucosamine substituted (TECA5SAI17), EC 2.7.8.-
   Anteisoheptadecanoyllipoteichoic acid (n=24), linked, unsubstituted + 24 UDP-N-acetyl-alpha-D-glucosamine(2-) ⇌ Anteisoheptadecanoyllipoteichoic acid (n=24), linked, N-acetyl-D-glucosamine + 24 H+ + 24 UDP  (cytoplasm)
   Genes: KIN01S_RS14230

25. isotetradecanoyl-lipoteichoic acid synthesis (n=24), linked, N-acetylglucosamine substituted (TECA5SI14), EC 2.7.8.-
   Isotetradecanoyllipoteichoic acid (n=24), linked, unsubstituted + 24 UDP-N-acetyl-alpha-D-glucosamine(2-) ⇌ 24 H+ + Isotetradecanoyllipoteichoic acid (n=24), linked, N-acetyl-D-glucosamine + 24 UDP  (cytoplasm)
   Genes: KIN01S_RS14230

26. isopentadecanoyl-lipoteichoic acid synthesis (n=24), linked, N-acetylglucosamine substituted (TECA5SI15), EC 2.7.8.-
   Isopentadecanoyllipoteichoic acid (n=24), linked, unsubstituted + 24 UDP-N-acetyl-alpha-D-glucosamine(2-) ⇌ 24 H+ + Isopentadecanoyllipoteichoic acid (n=24), linked, N-acetyl-D-glucosamine + 24 UDP  (cytoplasm)
   Genes: KIN01S_RS14230

27. isohexadecanoyl-lipoteichoic acid synthesis (n=24), linked, N-acetylglucosamine substituted (TECA5SI16), EC 2.7.8.-
   Isohexadecanoyllipoteichoic acid (n=24), linked, unsubstituted + 24 UDP-N-acetyl-alpha-D-glucosamine(2-) ⇌ 24 H+ + Isohexadecanoyllipoteichoic acid (n=24), linked, N-acetyl-D-glucosamine + 24 UDP  (cytoplasm)
   Genes: KIN01S_RS14230

28. isoheptadecanoyl-lipoteichoic acid synthesis (n=24), linked, N-acetylglucosamine substituted (TECA5SI17), EC 2.7.8.-
   Isoheptadecanoyllipoteichoic acid (n=24), linked, unsubstituted + 24 UDP-N-acetyl-alpha-D-glucosamine(2-) ⇌ 24 H+ + Isoheptadecanoyllipoteichoic acid (n=24), linked, N-acetyl-D-glucosamine + 24 UDP  (cytoplasm)
   Genes: KIN01S_RS14230

29. UDP-N-acetylenolpyruvoylglucosamine reductase (UAPGR), EC 1.1.1.158
   H+ + NADPH + UDP-N-acetyl-3-O-(1-carboxyvinyl)-D-glucosamine → NADP+ + UDP-N-acetylmuramate  (cytoplasm)
   Genes: KIN01S_RS21380

30. UDP-N-acetylmuramoyl-L-alanine synthetase (UAMAS), EC 6.3.2.8
   L-alanine + ATP + UDP-N-acetylmuramate → ADP + H+ + phosphate + UDP-N-acetylmuramoyl-L-alanine  (cytoplasm)
   Genes: KIN01S_RS00630

31. UDP-N-acetylmuramoyl-L-alanyl-D-glutamate synthetase (UAMAGS), EC 6.3.2.9
   ATP + D-Glutamate + UDP-N-acetylmuramoyl-L-alanine → ADP + H+ + phosphate + UDP-N-acetylmuramoyl-L-alanyl-D-glutamate  (cytoplasm)
   Genes: KIN01S_RS00615

32. UDP-N-acetylmuramoyl-L-alanyl-D-glutamyl-meso-2,6-diaminopimelate synthetase (UAAGDS), EC 6.3.2.13
   meso-2,6-Diaminoheptanedioate + ATP + UDP-N-acetylmuramoyl-L-alanyl-D-glutamate → ADP + H+ + phosphate + UDP-N-acetylmuramoyl-L-alanyl-D-gamma-glutamyl-meso-2,6-diaminopimelate  (cytoplasm)
   Genes: KIN01S_RS00600

33. UDP-N-acetylmuramoyl-L-alanyl-D-glutamyl-meso-2,6-diaminopimeloyl-D-alanyl-D-alanine synthetase (UGMDDS), EC 6.3.2.15
   D-Alanyl-D-alanine + ATP + UDP-N-acetylmuramoyl-L-alanyl-D-gamma-glutamyl-meso-2,6-diaminopimelate → ADP + H+ + phosphate + UDP-N-acetylmuramoyl-L-alanyl-D-glutamyl-meso-2,6-diaminopimeloyl-D-alanyl-D-alanine  (cytoplasm)
   Genes: KIN01S_RS18960

34. phospho-N-acetylmuramoyl-pentapeptide-transferase (meso-2,6-diaminopimelate) (PAPPT3), EC 2.7.8.13
   Undecaprenyl phosphate + UDP-N-acetylmuramoyl-L-alanyl-D-glutamyl-meso-2,6-diaminopimeloyl-D-alanyl-D-alanine → Undecaprenyl-diphospho-N-acetylmuramoyl-L-alanyl-D-glutamyl-meso-2,6-diaminopimeloyl-D-alanyl-D-alanine + UMP  (cytoplasm)
   Genes: KIN01S_RS00610

35. UDP-N-acetylglucosamine-N-acetylmuramyl-(pentapeptide)pyrophosphoryl-undecaprenol N-acetylglucosamine transferase (UAGPT3), EC 2.4.1.227
   UDP-N-acetyl-alpha-D-glucosamine(2-) + Undecaprenyl-diphospho-N-acetylmuramoyl-L-alanyl-D-glutamyl-meso-2,6-diaminopimeloyl-D-alanyl-D-alanine → H+ + Undecaprenyl-diphospho-N-acetylmuramoyl-(N-acetylglucosamine)-L-ala-D-glu-meso-2,6-diaminopimeloyl-D-ala-D-ala + UDP  (cytoplasm)
   Genes: KIN01S_RS00625

36. glutamine synthetase (uaagmda) (GLNSP3), EC 6.3.1.2
   ATP + Ammonium + Undecaprenyl-diphospho-N-acetylmuramoyl-(N-acetylglucosamine)-L-ala-D-glu-meso-2,6-diaminopimeloyl-D-ala-D-ala → ADP + H+ + phosphate + Undecaprenyl-diphospho-N-acetylmuramoyl-(N-acetylglucosamine)-L-alanyl-D-glutaminyl-meso-2,6-diaminopimeloyl-D-alanyl-D-alanine  (cytoplasm)
   Genes: KIN01S_RS11815

37. Peptidoglycan subunit synthesis (PEPGLY)
   Peptidoglycan polymer (n-1 subunits) + H+ + Undecaprenyl-diphospho-N-acetylmuramoyl-(N-acetylglucosamine)-L-ala-D-glu-meso-2,6-diaminopimeloyl-D-ala-D-ala → Peptidoglycan polymer (n subunits) + CO2 + Undecaprenyl diphosphate  (cytoplasm)
   Genes: KIN01S_RS00915 or KIN01S_RS09400

38. undecaprenyl-diphosphatase (UDCPDP), EC 3.6.1.27
   H2O + Undecaprenyl diphosphate → H+ + phosphate + Undecaprenyl phosphate  (cytoplasm)
   Genes: KIN01S_RS11315

39. UDP-N-acetylglucosamine:undecaprenylphosphate N-acetylglucosamine -1-phosphate transferase (ACGAMT), EC 2.7.8.33
   UDP-N-acetyl-alpha-D-glucosamine(2-) + Undecaprenyl phosphate → UMP + Undecaprenyl diphospho N-acetyl-glucosamine  (cytoplasm)
   Genes: KIN01S_RS14230

40. phospho-N-acetylmuramoyl-pentapeptide-transferase (gamma-glutamate) (PAPPT2), EC 2.7.8.13
   UDP-N-acetylmuramoyl-L-alanyl-gamma-D-glutamyl-L-lysyl-D-alanyl-D-alanine + Undecaprenyl phosphate → Undecaprenyl-diphospho-N-acetylmuramoyl-L-alanyl-gamma-D-glutamyl-L-lysyl-D-alanyl-D-alanine + UMP  (cytoplasm)
   Genes: KIN01S_RS00610

41. UDP-N-acetylglucosamine-N-acetylmuramyl-(pentapeptide)pyrophosphoryl-undecaprenol N-acetylglucosamine transferase (UAGPT2), EC 2.4.1.227
   Undecaprenyl-diphospho-N-acetylmuramoyl-L-alanyl-gamma-D-glutamyl-L-lysyl-D-alanyl-D-alanine + UDP-N-acetyl-alpha-D-glucosamine(2-) → H+ + Undecaprenyl-diphospho-N-acetylmuramoyl-(N-acetylglucosamine)-L-alanyl-gamma-D-glutamyl-L-lysyl-D-alanyl-D-alanine + UDP  (cytoplasm)
   Genes: KIN01S_RS00625

42. glutamine synthetase (uaaGgla) (GLNSP2), EC 6.3.1.2
   ATP + Ammonium + Undecaprenyl-diphospho-N-acetylmuramoyl-(N-acetylglucosamine)-L-alanyl-gamma-D-glutamyl-L-lysyl-D-alanyl-D-alanine → ADP + H+ + phosphate + Undecaprenyl-diphospho-N-acetylmuramoyl-(N-acetylglucosamine)-L-alanyl-D-isoglutaminyl-L-lysyl-D-alanyl-D-alanine  (cytoplasm)
   Genes: KIN01S_RS11815

43. Undecaprenyl diphosphate synthase (UDCPDPS), EC 2.5.1.31
   Farnesyl diphosphate + 8 Isopentenyl diphosphate → 8 Diphosphate + Undecaprenyl diphosphate  (cytoplasm)
   Genes: KIN01S_RS01055